Propanoate metabolism in Serratia marcescens Db11
Subsystem of AGORA 1.03 Serratia marcescens Db11, a genome-scale metabolic model of Serratia marcescens Db11. It holds 15 reactions and 18 genes.

1. 2-Hydroxybutyrate:NAD+ Oxidoreductase (2HBO), EC 1.1.1.27
   2-Hydroxybutyrate + Nicotinamide adenine dinucleotide <-> 2-Oxobutanoate + proton + Nicotinamide adenine dinucleotide - reduced  (cytosol)
   Genes: g.245248.CDS.3620

2. 2-Oxobutanoate formate lyase (OBTFL), EC 2.3.1, 2.3.1.54
   2-Oxobutanoate + Coenzyme A -> Formate + Propanoyl-CoA  (cytosol)
   Genes: g.245248.CDS.401 or g.245248.CDS.1835 or g.245248.CDS.3567

3. 2-Methylcitrate Synthase (MCITS), EC 2.3.3.5
   Water + Oxaloacetate + Propanoyl-CoA -> 2-methylcitrate(3-) + Coenzyme A + proton  (cytosol)
   Genes: g.245248.CDS.159 or g.245248.CDS.3436

4. 2-methylcitrate dehydratase (MCITD), EC 4.2.1.79
   2-methylcitrate(3-) -> (Z)-but-2-ene-1,2,3-tricarboxylate + Water  (cytosol)
   Genes: g.245248.CDS.302

5. Phosphate acetyltransferase (PTA2), EC 2.3.1.222, 2.3.1.8
   hydrogenphosphate + Propanoyl-CoA -> Coenzyme A + Propanoyl phosphate  (cytosol)
   Genes: g.245248.CDS.2390

6. Propionate kinase (PPAKr), EC 2.7.2.15
   ADP + Propanoyl phosphate <-> ATP + propionate  (cytosol)
   Genes: g.245248.CDS.2108

7. Acetate Coenzyme A Ligase (ADP-Forming) (ACCOAL), EC 6.2.1.13
   ATP + Coenzyme A + propionate -> ADP + hydrogenphosphate + Propanoyl-CoA  (cytosol)
   Genes: g.245248.CDS.4666 and unknown gene

8. S 2 Methyl 3 oxopropanoyl CoA pyruvate carboxyltransferase (PYRCT)
   (S)-methylmalonyl-CoA(5-) + pyruvate <-> Oxaloacetate + Propanoyl-CoA  (cytosol)
   Genes: g.245248.CDS.4328

9. Malonyl CoA pyruvate carboxytransferase (MALCOAPYRCT)
   Malonyl-CoA + pyruvate <-> Acetyl-CoA + Oxaloacetate  (cytosol)
   Genes: g.245248.CDS.4328

10. 3-Hydroxypropionate Dehydrogenase (3HPPD), EC 1.1.1.59
   3-hydroxypropionate + Nicotinamide adenine dinucleotide <-> proton + 3-oxopropanoate + Nicotinamide adenine dinucleotide - reduced  (cytosol)
   Genes: g.245248.CDS.1890

11. 3-Oxopropanoate:NADP+ oxidoreductase (decarboxylating, CoA-acetylating) irreversible (MMSAD4i)
   Coenzyme A + 3-oxopropanoate + Nicotinamide adenine dinucleotide phosphate -> Acetyl-CoA + carbon dioxide + Nicotinamide adenine dinucleotide phosphate - reduced  (cytosol)
   Genes: g.245248.CDS.2552

12. 3-Oxopropanoate:NADP+ oxidoreductase (decarboxylating, CoA-acetylating) (MMSAD5)
   Coenzyme A + 3-oxopropanoate + Nicotinamide adenine dinucleotide phosphate <-> proton + Malonyl-CoA + Nicotinamide adenine dinucleotide phosphate - reduced  (cytosol)
   Genes: (g.245248.CDS.2439 or g.245248.CDS.3519) or g.245248.CDS.2552

13. Acetoacetyl Coenzyme A:Acetate Coa-Transferase (AACOAT), EC 6.2.1.16
   acetoacetate + ATP + Coenzyme A -> Acetoacetyl-CoA + AMP + Diphosphate  (cytosol)
   Genes: unknown gene and (g.245248.CDS.2392 or g.245248.CDS.931)

14. methylisocitrate lyase (MCITL2), EC 4.1.3.30
   (2S,3R)-3-hydroxybutane-1,2,3-tricarboxylate <-> pyruvate + Succinate  (cytosol)
   Genes: g.245248.CDS.19

15. malonate-semialdehyde dehydrogenase (acetylating) (MMTSAD)
   2-methyl-3-oxopropanoate + Coenzyme A + Nicotinamide adenine dinucleotide -> proton + (R)-methylmalonyl-CoA(5-) + Nicotinamide adenine dinucleotide - reduced  (cytosol)
   Genes: g.245248.CDS.2552